NCI_H226 (SysBioChalmers/EnzymeConstrained_humanModels): Beta oxidation of di-unsaturated fatty acids (n-6) (mitochondrial)
Organism: Homo sapiens
19 reactions and 15 genes.

1. HMR_3275, EC 1.3.8.7, 1.3.8.8, 1.3.8.9, 1.3.99.-
   FAD + linoleoyl-CoA → FADH2 + trans,cis,cis-2,9,12-octadecatrienoyl-CoA  (mitochondria)
   Genes: ACADVL or ACADM or ACAD9
   Evidence: PMID 8973539, 10407780, 11356167

2. HMR_3277, EC 4.2.1.17
   H2O + trans,cis,cis-2,9,12-octadecatrienoyl-CoA → (3S)-3-hydroxylinoleoyl-CoA  (mitochondria)
   Genes: HADHA and EHHADH and ECHS1
   Evidence: PMID 9920399, 10407780, 7923814, 9568246

3. HMR_3278, EC 1.1.1.35, 1.1.1.211
   (3S)-3-hydroxylinoleoyl-CoA + NAD+ → 3-oxolinoleoyl-CoA + H+ + NADH  (mitochondria)
   Genes: HSD17B10 and HADHA and HADH
   Evidence: PMID 7846063

4. HMR_3279, EC 2.3.1.16, 1.1.1.211
   3-oxolinoleoyl-CoA + CoA → acetyl-CoA + cis,cis-palmito-7,10-dienoyl-CoA  (mitochondria)
   Genes: HADHA and HADHB and ACAA2
   Evidence: PMID 10407780, 9920399, 7923814, 9568246

5. HMR_3280, EC 1.3.8.7, 1.3.8.8, 1.3.8.9, 1.3.99.-
   cis,cis-palmito-7,10-dienoyl-CoA + FAD → FADH2 + trans,cis,cis-2,7,10-hexadecatrienoyl-CoA  (mitochondria)
   Genes: ACADVL or ACADM or ACAD9
   Evidence: PMID 8973539, 10407780, 11356167

6. HMR_3281, EC 4.2.1.17
   H2O + trans,cis,cis-2,7,10-hexadecatrienoyl-CoA → (3S)-3-hydroxy-cis,cis-palmito-7,10-dienoyl-CoA  (mitochondria)
   Genes: HADHA and EHHADH and ECHS1
   Evidence: PMID 9920399, 9568246, 7923814, 10407780, 7775433

7. HMR_3282, EC 1.1.1.35, 1.1.1.211
   (3S)-3-hydroxy-cis,cis-palmito-7,10-dienoyl-CoA + NAD+ → 3-oxo-cis,cis-7,10-hexadecadienoyl-CoA + H+ + NADH  (mitochondria)
   Genes: HSD17B10 and HADHA and HADH
   Evidence: PMID 10407780, 7775433

8. HMR_3283, EC 2.3.1.16, 1.1.1.211
   3-oxo-cis,cis-7,10-hexadecadienoyl-CoA + CoA → acetyl-CoA + cis,cis-myristo-5,8-dienoyl-CoA  (mitochondria)
   Genes: HADHA and HADHB and ACAA2
   Evidence: PMID 10407780, 9568246, 7923814, 9920399, 7775433

9. HMR_3284, EC 1.3.8.7, 1.3.8.8, 1.3.8.9, 1.3.99.-
   cis,cis-myristo-5,8-dienoyl-CoA + FAD → FADH2 + trans-2-cis,cis-5,8-tetradecatrienoyl-CoA  (mitochondria)
   Genes: ACADVL or ACADM or ACAD9
   Evidence: PMID 8973539, 10407780, 11356167

10. HMR_3285, EC 4.2.1.17
   H2O + trans-2-cis,cis-5,8-tetradecatrienoyl-CoA → 3(S)-hydroxy-(5Z,8Z)-tetradecadienoyl-CoA  (mitochondria)
   Genes: HADHA and EHHADH and ECHS1

11. HMR_3286, EC 1.1.1.35, 1.1.1.211
   3(S)-hydroxy-(5Z,8Z)-tetradecadienoyl-CoA + NAD+ → 3-oxo-cis,cis-5,8-tetradecadienoyl-CoA + H+ + NADH  (mitochondria)
   Genes: HSD17B10 and HADHA and HADH

12. HMR_3287, EC 2.3.1.16, 1.1.1.211
   3-oxo-cis,cis-5,8-tetradecadienoyl-CoA + CoA → acetyl-CoA + cis,cis-3,6-dodecadienoyl-CoA  (mitochondria)
   Genes: HADHA and HADHB and ACAA2

13. HMR_3288, EC 5.3.3.8, 5.3.3.-
   cis,cis-3,6-dodecadienoyl-CoA + FAD → FADH2 + trans,cis-lauro-2,6-dienoyl-CoA  (mitochondria)
   Genes: ECH1 or ECI1 or ECI2
   Evidence: PMID 10407780

14. HMR_3290, EC 4.2.1.17
   H2O + trans,cis-lauro-2,6-dienoyl-CoA → (3S)-3-hydroxydodec-cis-6-enoyl-CoA  (mitochondria)
   Genes: HADHA and EHHADH and ECHS1
   Evidence: PMID 9920399, 10407780, 7923814, 9568246

15. HMR_3292, EC 1.1.1.35, 1.1.1.211
   (3S)-3-hydroxydodec-cis-6-enoyl-CoA + NAD+ → 3-oxolaur-6-cis-enoyl-CoA + H+ + NADH  (mitochondria)
   Genes: HSD17B10 and HADHA and HADH

16. HMR_3293, EC 2.3.1.16, 1.1.1.211
   3-oxolaur-6-cis-enoyl-CoA + CoA → 4-cis-decenoyl-CoA + acetyl-CoA  (mitochondria)
   Genes: HADHA and HADHB and ACAA2
   Evidence: PMID 7923814, 9920399, 10407780, 9568246

17. HMR_3294, EC 1.3.8.7, 1.3.8.8, 1.3.8.9, 1.3.99.-
   4-cis-decenoyl-CoA + FAD → 2-trans-4-cis-decadienoyl-CoA + FADH2  (mitochondria)
   Genes: ACADVL or ACADM or ACAD9
   Evidence: PMID 8973539, 10407780, 11356167

18. 2, 4-Dienoyl Coenzyme A Reductase (NADPH) (HMR_3296), EC 1.3.1.34
   2-trans-4-cis-decadienoyl-CoA + NAD+ → H+ + NADH + trans-3-decenoyl-CoA  (mitochondria)
   Genes: DECR1 or DECR2
   Evidence: PMID 7775433, 11356164

19. HMR_3298, EC 5.3.3.8
   (2E)-decenoyl-CoA ⇌ trans-3-decenoyl-CoA  (mitochondria)
   Genes: ECI1 or ECI2
   Evidence: PMID 11356164, 7775433